Cardiolipin Biosynthesis CL(18:1(11Z)/22:5(4Z,7Z,10Z,13Z,16Z)/20:4(5Z,8Z,11Z,14Z)/22:5(7Z,10Z,13Z,16Z,19Z)) (SMP0078977, PW079993)

Organism: Bos taurus
Category: Metabolic

Summary:
Cardiolipin (CL) is an important component of the inner mitochondrial membrane where it constitutes about 20% of the total lipid composition. It is essential for the optimal function of numerous enzymes that are involved in mitochondrial energy metabolism. (Wikipedia) Cardiolipin biosynthesis occurs mainly in the mitochondria, but there also exists an alternative synthesis route for CDP-diacylglycerol that takes place in the endoplasmic reticulum. This second route may supplement this pathway. All membrane-localized enzymes are coloured dark green in the image. First, dihydroxyacetone phosphate (or glycerone phosphate) from glycolysis is used by the cytosolic enzyme glycerol-3-phosphate dehydrogenase [NAD(+)] to synthesize sn-glycerol 3-phosphate. Second, the mitochondrial outer membrane enzyme glycerol-3-phosphate acyltransferase esterifies an acyl-group to the sn-1 position of sn-glycerol 3-phosphate to form 1-acyl-sn-glycerol 3-phosphate (lysophosphatidic acid or LPA). Third, the enzyme 1-acyl-sn-glycerol-3-phosphate acyltransferase converts LPA into phosphatidic acid (PA or 1,2-diacyl-sn-glycerol 3-phosphate) by esterifying an acyl-group to the sn-2 position of the glycerol backbone. PA is then transferred to the inner mitochondrial membrane to continue cardiolipin synthesis. Fourth, magnesium-dependent phosphatidate cytidylyltransferase catalyzes the conversion of PA into CDP-diacylglycerol. Fifth, CDP-diacylglycerol--glycerol-3-phosphate 3-phosphatidyltransferase synthesizes phosphatidylglycerophosphate (PGP). Sixth, phosphatidylglycerophosphatase and protein-tyrosine phosphatase dephosphorylates PGP to form phosphatidylglycerol (PG). Last, cardiolipin synthase catalyzes the synthesis of cardiolipin by transferring a phosphatidyl group from a second CDP-diacylglycerol to PG. It requires a divalent metal cation cofactor.

Reactions:
1. NADH + Dihydroxyacetone phosphate + Hydrogen Ion => NAD + Glycerol 3-phosphate; enzyme: Glycerol-3-phosphate dehydrogenase [NAD(+)], cytoplasmic (GPD1)
2. Glycerol 3-phosphate + cis-Vaccenoyl-CoA => Coenzyme A + LPA(18:1(11Z)/0:0); enzyme: Dihydroxyacetone phosphate acyltransferase (GNPAT)
3. Osbondoyl-CoA + LPA(18:1(11Z)/0:0) => Coenzyme A + PA(18:1(11Z)/22:5(4Z,7Z,10Z,13Z,16Z)); enzyme: 1-acyl-sn-glycerol-3-phosphate acyltransferase delta (AGPAT4)
4. Transport: PA(18:1(11Z)/22:5(4Z,7Z,10Z,13Z,16Z)) [Mitochondrial Outer Membrane] => PA(18:1(11Z)/22:5(4Z,7Z,10Z,13Z,16Z)) [Mitochondrial Inner Membrane]
5. Cytidine triphosphate + PA(18:1(11Z)/22:5(4Z,7Z,10Z,13Z,16Z)) => CDP-DG(18:1(11Z)/22:5(4Z,7Z,10Z,13Z,16Z)) + Pyrophosphate; enzyme: Phosphatidate cytidylyltransferase 2 (CDS2); EC 2.7.7.41
6. CDP-DG(18:1(11Z)/22:5(4Z,7Z,10Z,13Z,16Z)) + Glycerol 3-phosphate => Cytidine monophosphate + PGP(18:1(11Z)/22:5(4Z,7Z,10Z,13Z,16Z)); enzyme: CDP-diacylglycerol--glycerol-3-phosphate 3-phosphatidyltransferase, mitochondrial (PGS1); EC 2.7.8.5
7. Water + PGP(18:1(11Z)/22:5(4Z,7Z,10Z,13Z,16Z)) => PG(18:1(11Z)/22:5(4Z,7Z,10Z,13Z,16Z)) + Phosphate; enzyme: Protein tyrosine phosphatase, mitochondrial 1 (PTPMT1)
8. PG(18:1(11Z)/22:5(4Z,7Z,10Z,13Z,16Z)) + CDP-DG(20:4(5Z,8Z,11Z,14Z)/22:5(7Z,10Z,13Z,16Z,19Z)) => Cytidine monophosphate + CL(18:1(11Z)/22:5(4Z,7Z,10Z,13Z,16Z)/20:4(5Z,8Z,11Z,14Z)/22:5(7Z,10Z,13Z,16Z,19Z)); enzyme: CRLS1 protein (CRLS1)

Linked pathways:
Glycolysis via Dihydroxyacetone phosphate

Proteins:
Glycerol-3-phosphate dehydrogenase [NAD(+)], cytoplasmic (GPD1, Q5EA88); Phosphatidate cytidylyltransferase 2 (CDS2, A0JNC1); Dihydroxyacetone phosphate acyltransferase (GNPAT, A4IF87); CDP-diacylglycerol--glycerol-3-phosphate 3-phosphatidyltransferase, mitochondrial (PGS1, Q2KJ28); CRLS1 protein (CRLS1, A5PJS7); Protein tyrosine phosphatase, mitochondrial 1 (PTPMT1, Q2NKZ7); 1-acyl-sn-glycerol-3-phosphate acyltransferase delta (AGPAT4, Q5E9R2)

Metabolites:
CDP-DG(18:1(11Z)/22:5(4Z,7Z,10Z,13Z,16Z)); CDP-DG(20:4(5Z,8Z,11Z,14Z)/22:5(7Z,10Z,13Z,16Z,19Z)); CL(18:1(11Z)/22:5(4Z,7Z,10Z,13Z,16Z)/20:4(5Z,8Z,11Z,14Z)/22:5(7Z,10Z,13Z,16Z,19Z)); Coenzyme A; Cytidine monophosphate; Cytidine triphosphate; Dihydroxyacetone phosphate; Glycerol 3-phosphate; Hydrogen Ion; LPA(18:1(11Z)/0:0); NAD; NADH; Osbondoyl-CoA; PA(18:1(11Z)/22:5(4Z,7Z,10Z,13Z,16Z)); PG(18:1(11Z)/22:5(4Z,7Z,10Z,13Z,16Z)); PGP(18:1(11Z)/22:5(4Z,7Z,10Z,13Z,16Z)); Phosphate; Pyrophosphate; Water; cis-Vaccenoyl-CoA